1334 (emmaatlls/git_repository_emma): Histidine metabolism
Organism: an organism or community that the file does not name
14 reactions and 16 genes.
The model file names no subsystems; reactions are grouped by the subsystem or pathway that their identifiers have in BiGG, VMH, KEGG or MetaCyc, so a group may be only a fragment of its pathway.

1. Phosphoribosylpyrophosphate synthetase, EC 2.7.6.1
   ATP + Alpha-D-Ribose 5-phosphate <=> AMP + H+ + 5-Phospho-alpha-D-ribose 1-diphosphate  (cytosol)
   Genes: BIPGIN_00292

2. ATP phosphoribosyltransferase, EC 2.4.2.17
   ATP + 5-Phospho-alpha-D-ribose 1-diphosphate => Diphosphate + 1-(5-Phosphoribosyl)-ATP  (cytosol)
   Genes: BIPGIN_04463

3. Phosphoribosyl-ATP pyrophosphatase, EC 3.6.1.31
   H2O + 1-(5-Phosphoribosyl)-ATP => H+ + Diphosphate + 1-(5-Phosphoribosyl)-AMP  (cytosol)
   Genes: BIPGIN_04464

4. Phosphoribosyl-AMP cyclohydrolase, EC 3.5.4.19
   H2O + 1-(5-Phosphoribosyl)-AMP => 1-(5-Phosphoribosyl)-5-[(5-phosphoribosylamino)methylideneamino]imidazole-4-carboxamide  (cytosol)
   Genes: BIPGIN_04460

5. 1-(5-phosphoribosyl)-5-[(5-phosphoribosylamino)methylideneamino)imidazole-4-carboxamide isomerase, EC 5.3.1.16
   1-(5-Phosphoribosyl)-5-[(5-phosphoribosylamino)methylideneamino]imidazole-4-carboxamide <=> 5-[(5-phospho-1-deoxyribulos-1-ylamino)methylideneamino]-1-(5-phosphoribosyl)imidazole-4-carboxamide  (cytosol)
   Genes: BIPGIN_00042

6. Imidazole-glycerol-3-phosphate synthase, EC 2.4.2.-, 4.1.3.-
   L-Glutamine + 5-[(5-phospho-1-deoxyribulos-1-ylamino)methylideneamino]-1-(5-phosphoribosyl)imidazole-4-carboxamide => 5-Amino-1-(5-Phospho-D-ribosyl)imidazole-4-carboxamide + D-erythro-1-(Imidazol-4-yl)glycerol 3-phosphate + L-Glutamate + H+  (cytosol)
   Genes: BIPGIN_00044 and BIPGIN_04462

7. Imidazoleglycerol-phosphate dehydratase, EC 4.2.1.19
   D-erythro-1-(Imidazol-4-yl)glycerol 3-phosphate => H2O + 3-(Imidazol-4-yl)-2-oxopropyl phosphate  (cytosol)
   Genes: BIPGIN_00045

8. Histidinol-phosphate transaminase, EC 2.6.1.9
   L-Glutamate + 3-(Imidazol-4-yl)-2-oxopropyl phosphate => 2-Oxoglutarate + L-Histidinol phosphate  (cytosol)
   Genes: BIPGIN_00046 or BIPGIN_00526

9. Histidinol-phosphatase, EC 3.1.3.15
   H2O + L-Histidinol phosphate => L-Histidinol + Phosphate  (cytosol)
   Genes: BIPGIN_00045 or BIPGIN_00712

10. Histidinol dehydrogenase, EC 1.1.1.23
   H2O + L-Histidinol + 2 NAD+ => 3 H+ + L-Histidine + 2 NADH  (cytosol)
   Genes: BIPGIN_04563

11. Histidase r, EC 4.3.1.3
   L-Histidine => Ammonium + Urocanate  (cytosol)
   Genes: BIPGIN_01137

12. Urocanase, EC 4.2.1.49
   H2O + Urocanate => 4-Imidazolone-5-propanoate  (cytosol)
   Genes: BIPGIN_01138

13. Imidazolonepropionase, EC 3.5.2.7
   4-Imidazolone-5-propanoate + H2O => N-Formimidoyl-L-glutamate  (cytosol)
   Genes: BIPGIN_00195

14. Formimidoylglutamase, EC 3.5.3.8
   N-Formimidoyl-L-glutamate + H2O => Formamide + L-Glutamate  (cytosol)
   Genes: BIPGIN_01126